Arginine and proline metabolism in Pseudomonas aeruginosa PAO1
Subsystem of Pseudomonas_aeruginosa_PAO1_SEED_model (yw595/SEED), a genome-scale metabolic model of Pseudomonas aeruginosa PAO1. It holds 23 reactions and 22 genes.
The model file names no subsystems; reactions are grouped by the subsystem or pathway that their identifiers have in BiGG, VMH, KEGG or MetaCyc, so a group may be only a fragment of its pathway.

- H2O + L-Arginine → NH3 + Citrulline in the cytosol. L-Arginine iminohydrolase (EC 3.5.3.6), encoded by arcA.
- Ornithine + Carbamoylphosphate ⇌ Phosphate + 2 H+ + Citrulline in the cytosol. Carbamoyl-phosphate:L-ornithine carbamoyltransferase (EC 2.1.3.3), encoded by PA3537,PA5172.
- H2O + N-Acetylornithine ⇌ Acetate + Ornithine in the cytosol. N2-Acetyl-L-ornithine amidohydrolase (EC 3.5.1.16), encoded by argE.
- H2O + L-Arginine ⇌ Ornithine + Urea in the cytosol. L-Arginine amidinohydrolase (EC 3.5.3.1), encoded by PA1421,PA0288,PA3175.
- Ornithine + H+ → CO2 + Putrescine in the cytosol. L-Ornithine carboxy-lyase (EC 4.1.1.17), encoded by PA4519,PA1818.
- H2O + Agmatine ⇌ Urea + Putrescine in the cytosol. Agmatine amidinohydrolase (EC 3.5.3.11), encoded by PA0288,PA1421.
- H2O + 4-Guanidinobutanoate ⇌ Urea + GABA in the cytosol. 4-Guanidinobutanoate amidinohydrolase (EC 3.5.3.7), encoded by gbuA.
- H2O + NAD + 4-Aminobutanal ⇌ NADH + 2 H+ + GABA in the cytosol. 4-aminobutanal:NAD+ 1-oxidoreductase (EC 1.2.1.3), encoded by PA0219,PA5312.
- 2-Oxoglutarate + Putrescine ⇌ L-Glutamate + 4-Aminobutanal in the cytosol. putrescine:2-oxoglutarate aminotransferase (EC 2.6.1.29), encoded by spuC.
- Acetyl-CoA + L-Glutamate → CoA + H+ + N-Acetyl-L-glutamate in the cytosol. Acetyl-CoA:L-glutamate N-acetyltransferase (EC 2.3.1.1), encoded by argA.
- ATP + H+ + N-Acetyl-L-glutamate ⇌ ADP + n-acetylglutamyl-phosphate in the cytosol. ATP:N-acetyl-L-glutamate 5-phosphotransferase (EC 2.7.2.8), encoded by argB.
- NADPH + n-acetylglutamyl-phosphate → NADP + Phosphate + 2-Acetamido-5-oxopentanoate in the cytosol. N-Acetyl-L-glutamate-5-semialdehyde:NADP+ 5-oxidoreductase (EC 1.2.1.38), encoded by argC.
- 2-Oxoglutarate + N-Acetylornithine ⇌ L-Glutamate + 2-Acetamido-5-oxopentanoate in the cytosol. N2-Acetyl-L-ornithine:2-oxoglutarate aminotransferase (EC 2.6.1.11), encoded by aruC.
- ATP + L-Glutamate + H+ ⇌ ADP + L-Glutamyl 5-phosphate in the cytosol. ATP:L-glutamate 5-phosphotransferase (EC 2.7.2.11), encoded by proB.
- NADPH + L-Glutamyl 5-phosphate → NADP + Phosphate + L-Glutamate5-semialdehyde in the cytosol. L-Glutamate-5-semialdehyde:NADP+ 5-oxidoreductase (phosphorylationg) (EC 1.2.1.41), encoded by proA.
- H2O + NAD + L-Glutamate5-semialdehyde ⇌ NADH + L-Glutamate + 2 H+ in the cytosol. L-Glutamate 5-semialdehyde:NAD+ oxidoreductase (EC 1.5.1.12), encoded by putA.
- 2-Oxoglutarate + Ornithine ⇌ L-Glutamate + L-Glutamate5-semialdehyde in the cytosol. L-Ornithine:2-oxo-acid aminotransferase (EC 2.6.1.13), encoded by aruC.
- L-Glutamate + N-Acetylornithine ⇌ Ornithine + N-Acetyl-L-glutamate in the cytosol. N2-Acetyl-L-ornithine:L-glutamate N-acetyltransferase (EC 2.3.1.35), encoded by argJ.
- H2O + N-Succinyl-L-glutamate ⇌ L-Glutamate + Succinate in the cytosol. N-succinyl-L-glutamate amidohydrolase (EC 3.5.1.96), encoded by aruE.
- L-Arginine + H+ → CO2 + Agmatine in the cytosol. L-Arginine carboxy-lyase (EC 4.1.1.19), encoded by PA4519,PA1818,PA4839.
- H2O + Agmatine → NH3 + N-Carbamoylputrescine in the cytosol. Agmatine iminohydrolase (EC 3.5.3.12), encoded by aguA.
- H2O + 2 H+ + N-Carbamoylputrescine → CO2 + NH3 + Putrescine in the cytosol. N-Carbamoylputrescine amidohydrolase (EC 3.5.1.53), encoded by aguB.
- NADP + L-Proline ⇌ NADPH + H+ + 1-Pyrroline-5-carboxylate in the cytosol. L-Proline:NADP+ 5-oxidoreductase (EC 1.5.1.2), encoded by proC.

Genes: arcA, argC, argA, PA0219,PA5312, aguA, argE, argB, aguB, PA1421,PA0288,PA3175, PA4519,PA1818,PA4839, PA0288,PA1421, aruC, proA, proB, putA, gbuA, PA3537,PA5172, PA4519,PA1818, argJ, proC, spuC, aruE